AGORA2 Enterococcus faecalis ERV41: Fructose and mannose metabolism
Organism: Enterococcus faecalis ERV41
18 reactions and 29 genes.

1. ATP:erythritol 4-phosphotransferase
   ATP + Erythritol ⇌ ADP + D-Erythritol 4-phosphate  (cytosol)
   Genes: WP_002357138.1 or HMPREF1334_RS11710

2. Fructose-2, 6-Bisphosphate 2-Phosphatase, EC 3.1.3.46
   beta-D-fructofuranose 2,6-bisphosphate(4-) + H2O → D-Fructose 6-phosphate + phosphate  (cytosol)
   Genes: WP_002415851.1 or HMPREF1334_RS19475

3. ADP:D-fructose-6-phosphate 1-phosphotransferase
   ADP + D-Fructose 6-phosphate ⇌ AMP + D-Fructose 1,6-bisphosphate + H+  (cytosol)
   Genes: HMPREF1334_RS03985 or WP_033634158.1

4. ITP:D-fructose-6-phosphate 1-phosphotransferase
   D-Fructose 6-phosphate + ITP(3-) ⇌ D-Fructose 1,6-bisphosphate + H+ + IDP(3-)  (cytosol)
   Genes: HMPREF1334_RS05435

5. mannitol-1-phosphate 5-dehydrogenase, EC 1.1.1.17
   D-Mannitol 1-phosphate + NAD+ ⇌ D-Fructose 6-phosphate + H+ + NADH  (cytosol)
   Genes: (HMPREF1334_RS07000 or WP_002383679.1) or (WP_002383679.1 or HMPREF1334_RS07000)

6. Mannose-6-Phosphate Isomerase, EC 5.3.1.8
   D-Mannose 6-phosphate ⇌ D-Fructose 6-phosphate  (cytosol)
   Genes: WP_002356580.1 or HMPREF1334_RS18205

7. sorbitol-6-phosphate dehydrogenase, EC 1.1.1.140
   NAD+ + D-Sorbitol 6-phosphate ⇌ D-Fructose 6-phosphate + H+ + NADH  (cytosol)
   Genes: (WP_002355987.1 or HMPREF1334_RS15170) or (HMPREF1334_RS15170 or WP_002355987.1)

8. UTP:D-Fructose-6-Phosphate 1-Phosphotransferase
   D-Fructose 6-phosphate + UTP → D-Fructose 1,6-bisphosphate + H+ + UDP  (cytosol)
   Genes: HMPREF1334_RS05435

9. Fucokinase, EC 2.7.1.52
   ATP + L-fucose → ADP + L-Fucose 1-phosphate + H+  (cytosol)
   Genes: HMPREF1334_RS05660 or HMPREF1334_RS05540 or WP_002382994.1 or WP_002375928.1

10. Hexokinase (D-Mannose:ATP), EC 2.7.1.1, 2.7.1.7
   ATP + D-Mannose → ADP + H+ + D-Mannose 6-phosphate  (cytosol)

11. Phosphomannomutase, EC 5.4.2.8
   D-Mannose 1-phosphate ⇌ D-Mannose 6-phosphate  (cytosol)
   Genes: HMPREF1334_RS13785

12. salicylaldehyde:NAD+ oxidoreductase
   H2O + NAD+ + Salicylaldehyde ⇌ 2 H+ + NADH + Salicylic acid, o-Hydroxybenzoic acid  (cytosol)
   Genes: HMPREF1334_RS12825 or WP_002382160.1

13. xylose isomerase, EC 5.3.1.5
   D-glucose ⇌ D-Fructose  (cytosol)
   Genes: (HMPREF1334_RS17420 or WP_002382853.1) or (HMPREF1334_RS10550 or WP_002357685.1)

14. Hexokinase (D-Fructose:ATP), EC 2.7.1.1, 2.7.1.4
   ATP + D-Fructose → ADP + D-Fructose 6-phosphate + H+  (cytosol)

15. Ketohexokinase, EC 2.7.1.3
   ATP + D-Fructose → ADP + D-Fructose 1-phosphate + H+  (cytosol)
   Genes: HMPREF1334_RS08540

16. D-Fructose 1-Phosphate D-Glyceraldehyde-3-Phosphate-Lyase, EC 4.1.2.13
   D-Fructose 1-phosphate ⇌ Dihydroxyacetone phosphate + D-Glyceraldehyde  (cytosol)
   Genes: HMPREF1334_RS12900

17. Triokinase, EC 2.7.1.28
   ATP + D-Glyceraldehyde → ADP + Glyceraldehyde 3-phosphate + H+  (cytosol)
   Genes: WP_002382633.1 or HMPREF1334_RS16580 or HMPREF1334_RS17950

18. UTP:D-Tagatose 6-phosphate 1-phosphotransferase
   D-Tagatose 6-phosphate + UTP ⇌ H+ + D-Tagatose 1,6-biphosphate + UDP  (cytosol)
   Genes: HMPREF1334_RS05435